Tryptophan metabolism in Cutibacterium acnes HL002PA2
Subsystem of AGORA2 Cutibacterium acnes HL002PA2, a genome-scale metabolic model of Cutibacterium acnes HL002PA2, version 2.01. It holds 10 reactions and 13 genes.

- 2-aminomuconate(2-) + H2O + H+ + NADPH -> 2-oxoadipate(2-) + NADP+ + Ammonium in the cytosol. 2-Aminomuconate Reductase (EC 1.5.1.-), encoded by WP_002515153.1. KEGG R01938; MetaNetX MNXR95807.
- 5-(beta-Formylethyl)-4,6-dihydroxypicolinate + H2O + NADP+ <-> 5-(beta-Carboxyethyl)-4,6-dihydroxypicolinate + 2 H+ + NADPH in the cytosol. 5-(2-Formylethyl)-4,6-dihydroxypicolinate: NADP+ Oxidoreductase, encoded by HMPREF9614_RS06850 or WP_011183651.1.
- 5-(beta-Formylethyl)-4,6-dihydroxypicolinate + H2O + NAD+ <-> 5-(beta-Carboxyethyl)-4,6-dihydroxypicolinate + 2 H+ + NADH in the cytosol. 5-(2-Formylethyl)-4,6-dihydroxypicolinate: NAD+ Oxidoreductase, encoded by HMPREF9614_RS06850 or WP_011183651.1.
- 2 3-hydroxyanthranilate + 4 O2 -> Cinnavalininate + 2 Hydrogen peroxide + 4 H+ + 2 superoxide in the cytosol. Catalase (EC 1.11.1.6), encoded by HMPREF9614_RS07910 or WP_002515777.1. KEGG R02670.
- N-(5-Phospho-D-ribosyl)anthranilate <-> 1-(2-Carboxyphenylamino)-1-deoxy-D-ribulose 5-phosphate in the cytosol. phosphoribosylanthranilate isomerase (EC 5.3.1.24), encoded by 765116.3.1793_7.peg. MetaNetX MNXR4422.
- 1-(2-Carboxyphenylamino)-1-deoxy-D-ribulose 5-phosphate + H+ -> C-(3-Indolyl)-glycerol 3-phosphate + CO2 + H2O in the cytosol. indole-3-glycerol-phosphate synthase (EC 4.1.1.48), encoded by 765116.3.1821_9.peg. MetaNetX MNXR3091.
- C-(3-Indolyl)-glycerol 3-phosphate + L-serine -> Glyceraldehyde 3-phosphate + H2O + L-tryptophan in the cytosol. tryptophan synthase (indoleglycerol phosphate) (EC 4.2.1.20), encoded by 765116.3.1819_10.peg or 765116.3.1820_11.peg. MetaNetX MNXR7565.
- C-(3-Indolyl)-glycerol 3-phosphate <-> Glyceraldehyde 3-phosphate + Indole in the cytosol. (1S,2R)-1-C-(indol-3-yl)glycerol 3-phosphate (EC 4.2.1.20), encoded by (HMPREF9614_RS02725 and HMPREF9614_RS02720) or HMPREF9614_RS06925. MetaNetX MNXR9546.
- Indole + L-serine -> H2O + L-tryptophan in the cytosol. tryptophan synthase (indole) (EC 4.2.1.122, 4.2.1.20), encoded by (HMPREF9614_RS02720 and HMPREF9614_RS02725) or HMPREF9614_RS06925.
- H2O + L-tryptophan -> Indole + Ammonium + Pyruvate in the cytosol. Tryptophanase (L-tryptophan) irreversible, encoded by HMPREF9614_RS02405.

Genes: WP_002515153.1, HMPREF9614_RS06850, WP_011183651.1, HMPREF9614_RS07910, WP_002515777.1, 765116.3.1821_9.peg, 765116.3.1793_7.peg, HMPREF9614_RS02405, 765116.3.1819_10.peg, 765116.3.1820_11.peg, HMPREF9614_RS02720, HMPREF9614_RS02725, HMPREF9614_RS06925